EL (cumbof/muODE): gluconeogenesis I
Organism: an organism or community that the file does not name
20 reactions and 8 genes.

- NAD + L-Malate <-> H+ + NADH + Oxaloacetate in the cytosol. (S)-malate:NAD+ oxidoreductase (EC 1.1.1.37), encoded by CP001726_1_1138.
- H+ + Oxaloacetate -> CO2 + Pyruvate in the cytosol. oxaloacetate carboxy-lyase (pyruvate-forming) (EC 4.1.1.112), encoded by CP001726_1_2538.
- 2-Phospho-D-glycerate <-> H2O + Phosphoenolpyruvate in the cytosol. 2-phospho-D-glycerate hydro-lyase (phosphoenolpyruvate-forming) (EC 4.2.1.11), encoded by CP001726_1_2790.
- H2O + D-fructose-1,6-bisphosphate -> Phosphate + D-fructose-6-phosphate in the cytosol. D-Fructose-1,6-bisphosphate 1-phosphohydrolase (EC 3.1.3.11), encoded by CP001726_1_1468.
- D-glucose-6-phosphate <-> D-fructose-6-phosphate in the cytosol. D-glucose-6-phosphate aldose-ketose-isomerase (EC 5.3.1.9), no gene assigned.
- beta-D-Glucose 6-phosphate <-> D-fructose-6-phosphate in the cytosol. beta-D-Glucose 6-phosphate ketol-isomerase (EC 5.3.1.9), no gene assigned.
- D-fructose-1,6-bisphosphate <-> Glycerone-phosphate + Glyceraldehyde3-phosphate in the cytosol. D-fructose-1,6-bisphosphate D-glyceraldehyde-3-phosphate-lyase (glycerone-phosphate-forming) (EC 4.1.2.13), no gene assigned.
- Glyceraldehyde3-phosphate <-> Glycerone-phosphate in the cytosol. D-glyceraldehyde-3-phosphate aldose-ketose-isomerase (EC 5.3.1.1), encoded by CP001726_1_1774.
- Sedoheptulose 1,7-bisphosphate <-> Glycerone-phosphate + D-Erythrose4-phosphate in the cytosol. Sedoheptulose 1,7-bisphosphate D-glyceraldehyde-3-phosphate-lyase (EC 4.1.2.13), no gene assigned.
- D-fructose-1-phosphate <-> Glycerone-phosphate + D-Glyceraldehyde in the cytosol. D-Fructose 1-phosphate D-glyceraldehyde-3-phosphate-lyase (EC 4.1.2.13), no gene assigned.
- 1,6-di-O-phosphonato-beta-D-fructofuranose <-> Glycerone-phosphate + Glyceraldehyde3-phosphate in the cytosol. beta-D-fructose-1,6-bisphosphate D-glyceraldehyde-3-phosphate-lyase (glycerone-phosphate-forming) (EC 4.1.2.13), no gene assigned.
- Phosphate + NAD + Glyceraldehyde3-phosphate <-> H+ + NADH + 1,3-Bisphospho-D-glycerate in the cytosol. D-Glyceraldehyde-3-phosphate:NAD+ oxidoreductase(phosphorylating) (EC 1.2.1.12), encoded by CP001726_1_1776.
- ATP + 3-Phosphoglycerate <-> ADP + 1,3-Bisphospho-D-glycerate in the cytosol. ATP:3-phospho-D-glycerate 1-phosphotransferase (EC 2.7.2.3), encoded by CP001726_1_1775.
- 2-Phospho-D-glycerate <-> 3-Phosphoglycerate in the cytosol. 2-Phospho-D-glycerate 2,3-phosphomutase (EC 5.4.2.12), encoded by CP001726_1_1773.
- D-glucose-6-phosphate <-> beta-D-Glucose 6-phosphate in the cytosol. alpha-D-Glucose 6-phosphate ketol-isomerase (EC 5.3.1.9), no gene assigned.
- NAD + 3-(3,5-Diiodo-4-hydroxyphenyl)lactate <-> H+ + NADH + 3,5-Diiodo-4-hydroxyphenylpyruvate in the cytosol. 3-(3,5-Diiodo-4-hydroxyphenyl)lactate:NAD+ oxidoreductase (EC 1.1.1.37), encoded by CP001726_1_1138.
- 3-Phospho-D-erythronate <-> H2O + Phosphoenol-4-deoxy-3-tetrulosonate in the cytosol. 3-Phospho-D-erythronate hydro-lyase (EC 4.2.1.11), encoded by CP001726_1_2790.
- 6-O-phosphonato-alpha-D-glucopyranose <-> 6-O-phosphonato-beta-D-fructofuranose in the cytosol. alpha-D-Glucose 6-phosphate ketol-isomerase (EC 5.3.1.9), no gene assigned.
- H2O + 1,6-di-O-phosphonato-beta-D-fructofuranose -> Phosphate + 6-O-phosphonato-beta-D-fructofuranose in the cytosol. beta-D-Fructose 1,6-bisphosphate 1-phosphohydrolase (EC 3.1.3.11), encoded by CP001726_1_1468.
- H2O + 1,6-di-O-phosphonato-beta-D-fructofuranose -> Phosphate + D-fructose-6-phosphate in the cytosol. Fructose-bisphosphatase (EC 3.1.3.11), encoded by CP001726_1_1468.